Sulfur metabolism in Enterococcus faecalis T3
Subsystem of AGORA2 Enterococcus faecalis T3, a genome-scale metabolic model of Enterococcus faecalis T3, version 2.01. It holds 5 reactions and 14 genes.

reaction | equation | compartment | EC | gene rule | PMID
S-Alkyl-L-cysteine S-oxide alkyl-sulfenate-lyase | S-Alkyl-L-cysteine S-oxide <=> 2-aminoacrylic acid + Alkyl sulfenate | cytosol | - | WP_025186263.1 or EFCG_RS05620 or EFCG_RS07310 | -
thiol-containing-reductant:hydroperoxide oxidoreductase | 2 Aryl thiol + Hydroperoxide <=> H2O + alcohol + Oxidized thiol-containing reductant (R-S-S-R) | cytosol | - | WP_002386234.1 or WP_002356396.1 | -
2-mercaptoethanesulfonate,acetoacetate:NADP+ oxidoreductase | Acetoacetate + Coenzyme M + NADP+ <=> CO2 + NADPH + 2-(2-Oxopropylthio)ethanesulfonate | cytosol | - | WP_002357780.1 | -
Thioredoxin reductase (EC 1.8.1.9) | H+ + NADPH + Oxidized thioredoxin <=> NADP+ + Reduced thioredoxin | cytosol | 1.8.1.9 | WP_002362320.1 or EFCG_RS07295 or EFCG_RS12990 | -
Thiosulfate thiol sulfurtransferase | 2 Reduced glutathione + thiosulfate(2-) <=> Oxidized glutathione + Hydrogen sulfide + Sulfite | cytosol | - | WP_002356959.1 or WP_002376739.1 or WP_002360007.1 or EFCG_RS17305 or EFCG_RS15960 | -

Genes: WP_025186263.1, EFCG_RS05620, EFCG_RS07310, WP_002386234.1, WP_002356396.1, WP_002357780.1, WP_002362320.1, EFCG_RS07295, EFCG_RS12990, WP_002356959.1, WP_002376739.1, WP_002360007.1, EFCG_RS17305, EFCG_RS15960